One subsystem of IGbbb08_BG11_FBA_withMedia (igorshribeiro/dissertacao-ufma), a genome-scale metabolic model of an organism or community that the file does not name: 19 reactions and 47 genes.
The model file names no subsystems; reactions are grouped by the subsystem or pathway that their identifiers have in BiGG, VMH, KEGG or MetaCyc, so a group may be only a fragment of its pathway.

reaction | equation | compartment | EC | gene rule | PMID
5,6,7,8-tetrahydrobiopterin:NAD+ oxidoreductase | NADH + H+ + Dihydrobiopterin ⇌ NAD + Tetrahydrobiopterin | cytosol | 1.6.99.7, 1.5.1.34 | gene_1697 | -
Tetrahydrobiopterin:NADP+ oxidoreductase | NADP + Tetrahydrobiopterin ⇌ NADPH + H+ + 6-Lactoyl-5,6,7,8-tetrahydropterin | cytosol | 1.1.1.153 | gene_2984 | -
6-Lactoyl-5,6,7,8-tetrahydropterin:NADP+ 2'-oxidoreductase | NADP + 6-Lactoyl-5,6,7,8-tetrahydropterin ⇌ NADPH + H+ + 6-Pyruvoyltetrahydropterin | cytosol | 1.1.1.153, 1.1.1.220 | gene_2984 | -
2-amino-4-hydroxy-6-(erythro-1,2,3-trihydroxypropyl) dihydropteridine triphosphate lyase | 7,8-Dihydroneopterin 3'-triphosphate ⇌ Triphosphate + 6-Pyruvoyltetrahydropterin | cytosol | 4.2.3.12 | gene_3391 | -
5,6,7,8-tetrahydrobiopterin:NADP+ oxidoreductase | NADPH + H+ + Dihydrobiopterin ⇌ NADP + Tetrahydrobiopterin | cytosol | 1.5.1.34 | gene_1697 | -
chorismate:L-glutamine aminotransferase | L-Glutamine + Chorismate ⇌ L-Glutamate + ADC | cytosol | 2.6.1.85 | gene_2998 | -
7,8-dihydropteroate:L-glutamate ligase (ADP-forming) | ATP + L-Glutamate + Dihydropteroate → ADP + Phosphate + H+ + Dihydrofolate | cytosol | 6.3.2.17, 6.3.2.12 | gene_1705 | -
Tetrahydrofolate:L-glutamate gamma-ligase (ADP-forming) | ATP + L-Glutamate + Tetrahydrofolate → ADP + Phosphate + H+ + THF-L-glutamate | cytosol | 6.3.2.17 | gene_1705 | -
4-amino-4-deoxychorismate pyruvate-lyase | ADC → Pyruvate + H+ + ABEE | cytosol | 4.1.3.38 | gene_1463 | -
2-amino-4-hydroxy-6-hydroxymethyl-7,8-dihydropteridine-diphosphate:4-aminobenzoate 2-amino-4-hydroxydihydropteridine-6-methenyltransferase | ABEE + 2-Amino-4-hydroxy-6-hydroxymethyl-7-8-dihydropteridinediphosphate → PPi + H+ + Dihydropteroate | cytosol | 2.5.1.15 | gene_105 or gene_231 | -
2-amino-4-hydroxy-6-hydroxymethyl-7,8-dihydropteridine:4-aminobenzoate 2-amino-4-hydroxydihydropteridine-6-methenyltransferase | ABEE + 6-hydroxymethyl dihydropterin ⇌ H2O + Dihydropteroate | cytosol | 2.5.1.15 | gene_105 or gene_231 | -
GTP 8,9-hydrolase | H2O + GTP → Formamidopyrimidine nucleoside triphosphate | cytosol | 3.5.4.16 | gene_3315 | -
formamidopyrimidine nucleoside triphosphate amidohydrolase | H2O + Formamidopyrimidine nucleoside triphosphate ⇌ Formate + H+ + 2,5-Diaminopyrimidine nucleoside triphosphate | cytosol | 3.5.4.16 | gene_3315 | -
2,5-Diaminopyrimidine nucleoside triphosphate mutase | 2,5-Diaminopyrimidine nucleoside triphosphate ⇌ 2,5-Diamino-6-(5'-triphosphoryl-3',4'-trihydroxy-2'-oxopentyl)- amino-4-oxopyrimidine | cytosol | 3.5.4.16 | gene_3315 | -
2-Amino-4-hydroxy-6-(erythro-1,2,3-trihydroxypropyl) dihydropteridine triphosphate hydrolase | 2,5-Diamino-6-(5'-triphosphoryl-3',4'-trihydroxy-2'-oxopentyl)- amino-4-oxopyrimidine → H2O + 7,8-Dihydroneopterin 3'-triphosphate | cytosol | 3.5.4.16 | gene_3315 | -
2-Amino-4-hydroxy-6-(erythro-1,2,3-trihydroxypropyl) dihydropteridine triphosphate phosphohydrolase (alkaline optimum) | 3 H2O + 7,8-Dihydroneopterin 3'-triphosphate → 3 Phosphate + 3 H+ + Dihydroneopterin | cytosol | 3.1.3.1 | gene_3234 and gene_836 and gene_3942 and gene_3906 and gene_359 and gene_411 and gene_225 and gene_128 and gene_1986 and gene_2727 and gene_1621 and gene_1818 and gene_2921 and gene_408 and gene_1958 and gene_401 and gene_2743 and gene_774 and gene_3829 and gene_3084 and gene_2556 and gene_552 and gene_3494 and gene_1476 and gene_1729 and gene_1733 and gene_2191 and gene_826 and gene_176 and gene_601 and gene_1416 and gene_2977 and gene_2695 and gene_2039 and gene_546 and gene_3966 | -
2-amino-4-hydroxy-6-(D-erythro-1,2,3-trihydroxypropyl)-7,8-dihydropteridine glycolaldehyde-lyase | Dihydroneopterin ⇌ Glycolaldehyde + 6-hydroxymethyl dihydropterin | cytosol | 4.1.2.25 | gene_2896 | -
ATP:2-amino-4-hydroxy-6-hydroxymethyl-7,8-dihydropteridine 6'-pyrophosphotransferase | ATP + 6-hydroxymethyl dihydropterin → AMP + H+ + 2-Amino-4-hydroxy-6-hydroxymethyl-7-8-dihydropteridinediphosphate | cytosol | 2.7.6.3 | gene_231 | -
7-aminomethyl-7-carbaguanine:NADP+ oxidoreductase | 2 NADP + Base Q ⇌ 2 NADPH + 3 H+ + 7-Cyano-7-deazaguanine | cytosol | 1.7.1.13 | gene_2290 | -

Genes: gene_105, gene_231, gene_2896, gene_3315, gene_2984, gene_3391, gene_3234, gene_836, gene_3942, gene_3906, gene_359, gene_411, gene_225, gene_128, gene_1986, gene_2727, gene_1621, gene_1818, gene_2921, gene_408, gene_1958, gene_401, gene_2743, gene_774, gene_3829, gene_3084, gene_2556, gene_552, gene_3494, gene_1476, gene_1729, gene_1733, gene_2191, gene_826, gene_176, gene_601, gene_1416, gene_2977, gene_2695, gene_2039, gene_546, gene_3966, gene_1697, gene_1463, gene_2998, gene_1705, gene_2290

Subsystem: Folate biosynthesis